Pyruvate metabolism in Rhodotorula toruloides NP11
Subsystem of Rhodosporidium toruloides-GEM_v1.3.0 (ranaabarghout/kinGEMs), a genome-scale metabolic model of Rhodotorula toruloides NP11. It holds 54 reactions and 43 genes.
The model file names no subsystems; reactions are grouped by the subsystem or pathway that their identifiers have in BiGG, VMH, KEGG or MetaCyc, so a group may be only a fragment of its pathway.

reaction | equation | compartment | EC | gene rule | PMID
r_0114: acetyl-CoA synthetase nuclear | acetate + ATP + CoA -> acetyl-CoA + AMP + diphosphate | nucleus | 6.2.1.1 | RHTO_08027 | -
r_0543: homocitrate synthase | 2-oxoglutarate + acetyl-CoA + H2O -> CoA + H+ + homocitrate | nucleus | 2.3.3.14 | RHTO_06979 | -
r_0174: aldehyde dehydrogenase (acetylaldehyde, NAD) | acetaldehyde + H2O + NAD -> acetate + 2 H+ + NADH | mitochondrion | 1.2.1.5 | RHTO_02062 or RHTO_04310 or RHTO_04425 or RHTO_05838 | -
r_0113: acetyl-CoA synthetase | acetate + ATP + CoA -> acetyl-CoA + AMP + diphosphate | mitochondrion | 6.2.1.1 | RHTO_08027 | -
r_0025: 2-isopropylmalate synthase | 3-methyl-2-oxobutanoate + acetyl-CoA + H2O -> 2-isopropylmalate + CoA + H+ | mitochondrion | 2.3.3.13 | RHTO_03109 | -
r_0104: acetyl-CoA C-acetyltransferase | 2 acetyl-CoA -> acetoacetyl-CoA + CoA | mitochondrion | 2.3.1.9 | RHTO_02048 | -
r_0108: acetyl-Coa carboxylase | acetyl-CoA + ATP + bicarbonate -> ADP + H+ + malonyl-CoA + phosphate | mitochondrion | 6.3.4.14, 6.4.1.2 | RHTO_02004 | -
r_0111: acetyl-CoA hydrolase | acetyl-CoA + H2O -> acetate + CoA + H+ | mitochondrion | 3.1.2.1 | RHTO_07106 | -
r_4039: succinyl-CoA:acetate CoA transferase | acetate + succinyl-CoA -> acetyl-CoA + succinate | mitochondrion | 3.1.2.1 | RHTO_07106 | -
r_1838: homocitrate synthase | 2-oxoglutarate + acetyl-CoA + H2O -> CoA + H+ + homocitrate | mitochondrion | 2.3.3.14 | RHTO_06979 | -
r_0175: aldehyde dehydrogenase (acetylaldehyde, NADP) | acetaldehyde + H2O + NADP(+) -> acetate + 2 H+ + NADPH | mitochondrion | 1.2.1.5 | RHTO_02062 or RHTO_04310 or RHTO_04425 or RHTO_05838 | -
r_0176: aldehyde dehydrogenase (indole-3-acetaldehyde, NAD) | H2O + indol-3-ylacetaldehyde + NAD -> 2 H+ + indole-3-acetate + NADH | mitochondrion | 1.2.1.5 | RHTO_02062 or RHTO_04310 or RHTO_04425 or RHTO_05838 | -
r_0178: aldehyde dehydrogenase (indole-3-acetaldehyde, NADP) | H2O + indol-3-ylacetaldehyde + NADP(+) -> 2 H+ + indole-3-acetate + NADPH | mitochondrion | 1.2.1.5 | RHTO_02062 or RHTO_04310 or RHTO_04425 or RHTO_05838 | -
r_0201: Aminobutyraldehyde dehydrogenase | 4-aminobutanal + H2O + NAD -> gamma-aminobutyrate + 2 H+ + NADH | mitochondrion | 1.2.1.5 | RHTO_02062 or RHTO_04310 or RHTO_04425 or RHTO_05838 | -
r_0451: fumarase | fumarate + H2O -> (S)-malate | mitochondrion | 4.2.1.2 | RHTO_05746 | -
r_0713: malate dehydrogenase | (S)-malate + NAD -> H+ + NADH + oxaloacetate | mitochondrion | 1.1.1.37 | RHTO_04363 | -
r_0718: malic enzyme (NAD) | (S)-malate + NAD -> CO2 + NADH + pyruvate | mitochondrion | 1.1.1.38 | RHTO_07218 | -
r_0961: pyruvate dehydrogenase | CoA + NAD + pyruvate -> acetyl-CoA + CO2 + NADH | mitochondrion | 1.2.4.1, 1.8.1.4, 2.3.1.12 | RHTO_07250 and RHTO_01852 and RHTO_07893 and RHTO_01754 and RHTO_03543 | -
r_0719: malic enzyme (NADP) | (S)-malate + NADP(+) -> CO2 + NADPH + pyruvate | mitochondrion | 1.1.1.38 | RHTO_07218 | -
r_0452: fumarase, cytoplasmic | fumarate + H2O -> (S)-malate | cytoplasm | 4.2.1.2 | RHTO_05746 | -
r_0714: malate dehydrogenase, cytoplasmic | (S)-malate + NAD -> H+ + NADH + oxaloacetate | cytoplasm | 1.1.1.37 | RHTO_03745 | -
r_0884: phosphoenolpyruvate carboxykinase | ATP + oxaloacetate -> ADP + CO2 + phosphoenolpyruvate | cytoplasm | 4.1.1.49 | RHTO_07480 | -
r_0962: pyruvate kinase | ADP + H+ + phosphoenolpyruvate -> ATP + pyruvate | cytoplasm | 2.7.1.40 | RHTO_01610 | -
r_0958: pyruvate carboxylase | ATP + bicarbonate + pyruvate -> ADP + H+ + oxaloacetate + phosphate | cytoplasm | 6.4.1.1 | RHTO_01350 or RHTO_01732 or RHTO_02628 | -
r_4185: oxaloacetate carboxy-lyase (pyruvate-forming) | H+ + oxaloacetate -> CO2 + pyruvate | cytoplasm | 4.1.3.17, 4.1.1.3 | RHTO_03212 | -
t_0027: malic enzyme (NADP) cytoplasmic | (S)-malate + NADP(+) -> CO2 + NADPH + pyruvate | cytoplasm | 1.1.1.40 | RHTO_03795 | -
r_0501: glycine cleavage system | L-glycine + NAD + THF -> 5,10-methylenetetrahydrofolate + ammonium + CO2 + NADH | mitochondrion | 1.4.4.2, 1.8.1.4, 2.1.2.10 | RHTO_02808 and RHTO_01709 and RHTO_07893 and RHTO_06925 | -
r_0554: hydroxyacylglutathione hydrolase | (R)-S-lactoylglutathione + H2O -> (R)-lactate + glutathione + H+ | mitochondrion | 3.1.2.6 | RHTO_00838 | -
r_0002: (R)-lactate:ferricytochrome-c 2-oxidoreductase | (R)-lactate + 2 ferricytochrome c -> 2 ferrocytochrome c + pyruvate | mitochondrion | 1.1.2.4, 1.1.99.- | RHTO_02645 and RHTO_05208 | -
r_0688: L-lactaldehyde:NADP+ 1-oxidoreductase | H+ + methylglyoxal + NADPH -> (S)-lactaldehyde + NADP(+) | cytoplasm | 1.1.1.-, 1.1.1.21, 1.1.1.265, 1.1.1.283 | RHTO_00641 or RHTO_03406 or RHTO_03963 | -
r_0696: lactaldehyde dehydrogenase | (S)-lactaldehyde + H2O + NAD -> (S)-lactate + 2 H+ + NADH | cytoplasm | - | RHTO_03406 | -
r_0004: (S)-lactate:ferricytochrome-c 2-oxidoreductase | (S)-lactate [cytoplasm] + 2 ferricytochrome c [mitochondrion] -> 2 ferrocytochrome c [mitochondrion] + pyruvate [cytoplasm] | several | 1.1.2.3 | RHTO_05208 and RHTO_00251 | -
r_0173: aldehyde dehydrogenase (acetaldehyde, NADP) | acetaldehyde + H2O + NADP(+) -> acetate + 2 H+ + NADPH | cytoplasm | 1.2.1.4 | RHTO_04310 or RHTO_04425 or RHTO_05838 | -
r_0112: acetyl-CoA synthetase | acetate + ATP + CoA -> acetyl-CoA + AMP + diphosphate | cytoplasm | 6.2.1.1 | RHTO_08027 | -
r_0024: 2-isopropylmalate synthase | 3-methyl-2-oxobutanoate + acetyl-CoA + H2O -> 2-isopropylmalate + CoA + H+ | cytoplasm | 2.3.3.13 | RHTO_03109 | -
r_0103: acetyl-CoA C-acetyltransferase | 2 acetyl-CoA -> acetoacetyl-CoA + CoA | cytoplasm | 2.3.1.9 | RHTO_02048 | -
r_0109: acetyl-CoA carboxylase, reaction | acetyl-CoA + ATP + bicarbonate -> ADP + H+ + malonyl-CoA + phosphate | cytoplasm | 6.3.4.14 | RHTO_02161 and RHTO_02004 | -
r_0716: malate synthase | acetyl-CoA + glyoxylate + H2O -> (S)-malate + CoA + H+ | cytoplasm | 2.3.3.9 | RHTO_01459 | -
t_0082: phosphate transacetylase | acetyl-CoA + phosphate -> acetyl-phosphate + CoA | cytoplasm | 2.3.1.8 | - | -
r_0177: aldehyde dehydrogenase (indole-3-acetaldehyde, NADP) | H2O + indol-3-ylacetaldehyde + NADP(+) -> 2 H+ + indole-3-acetate + NADPH | cytoplasm | 1.2.1.4 | RHTO_04310 or RHTO_04425 or RHTO_05838 | -
r_0717: malate synthase | acetyl-CoA + glyoxylate + H2O -> (S)-malate + CoA + H+ | peroxisome | 2.3.3.9 | RHTO_01459 | -
r_0715: malate dehydrogenase, peroxisomal | (S)-malate + NAD -> H+ + NADH + oxaloacetate | peroxisome | 1.1.1.37 | RHTO_03745 | -
r_1030: tetrahydrofolate aminomethyltransferase | 5,10-methenyl-THF + H2O -> 5-formyltetrahydrofolic acid + H+ | mitochondrion | 1.4.4.2, 1.8.1.4, 2.1.2.10 | RHTO_02808 and RHTO_01709 and RHTO_07893 and RHTO_06925 | -
r_0001: (R)-lactate:ferricytochrome-c 2-oxidoreductase | (R)-lactate [cytoplasm] + 2 ferricytochrome c [mitochondrion] -> 2 ferrocytochrome c [mitochondrion] + pyruvate [cytoplasm] | several | 1.1.2.4, 1.1.99.- | (RHTO_06352 and RHTO_05208) or (RHTO_05208 and RHTO_02645) | -
r_0504: glycine-cleavage complex (lipoamide) | H+ + L-glycine + lipoamide -> CO2 + S(8)-aminomethyldihydrolipoamide | mitochondrion | 1.4.4.2, 1.8.1.4, 2.1.2.10 | RHTO_02808 and RHTO_01709 and RHTO_07893 and RHTO_06925 | -
r_0509: glycine-cleavage system (lipoamide) | S(8)-aminomethyldihydrolipoamide + THF -> 5,10-methylenetetrahydrofolate + ammonium + dihydrolipoamide | mitochondrion | 1.4.4.2, 1.8.1.4, 2.1.2.10 | RHTO_02808 and RHTO_01709 and RHTO_07893 and RHTO_06925 | -
r_0505: glycine-cleavage complex (lipoamide) | dihydrolipoamide + NAD -> H+ + lipoamide + NADH | mitochondrion | 1.2.4.2, 1.4.4.2, 1.8.1.4, 2.1.2.10, 2.3.1.61 | (RHTO_02312 and RHTO_07893 and RHTO_04225) or (RHTO_02312 and RHTO_07893 and RHTO_07860) or (RHTO_02808 and RHTO_01709 and RHTO_07893 and RHTO_06925) or RHTO_07860 | -
r_0832: oxoglutarate dehydrogenase (lipoamide) | 2-oxoglutarate + H+ + lipoamide -> CO2 + S(8)-succinyldihydrolipoamide | mitochondrion | 1.2.4.2, 1.8.1.4, 2.3.1.61 | RHTO_02312 and RHTO_07893 and RHTO_07860 | -
r_0831: oxoglutarate dehydrogenase (dihydrolipoamide S-succinyltransferase) | CoA + S(8)-succinyldihydrolipoamide -> dihydrolipoamide + succinyl-CoA | mitochondrion | 1.2.4.2, 1.8.1.4, 2.3.1.61 | RHTO_02312 and RHTO_07893 and RHTO_07860 | -
r_0506: glycine-cleavage complex (lipoylprotein) | H+ + L-glycine + lipoylprotein -> CO2 + S(8)-aminomethyldihydrolipoylprotein | mitochondrion | 1.4.4.2, 1.8.1.4, 2.1.2.10 | RHTO_02808 and RHTO_01709 and RHTO_07893 and RHTO_06925 | -
r_0507: glycine-cleavage complex (lipoylprotein) | S(8)-aminomethyldihydrolipoylprotein + THF -> 5,10-methylenetetrahydrofolate + ammonium + dihydrolipoylprotein | mitochondrion | 1.4.4.2, 1.8.1.4, 2.1.2.10 | RHTO_02808 and RHTO_01709 and RHTO_07893 and RHTO_06925 | -
r_0508: glycine-cleavage complex (lipoylprotein) | dihydrolipoylprotein + NAD -> H+ + lipoylprotein + NADH | mitochondrion | 1.4.4.2, 1.8.1.4, 2.1.2.10 | RHTO_02808 and RHTO_01709 and RHTO_07893 and RHTO_06925 | -
r_0553: hydroxyacylglutathione hydrolase | (R)-S-lactoylglutathione + H2O -> (R)-lactate + glutathione + H+ | cytoplasm | 3.1.2.6 | RHTO_00838 | -
r_0697: lactoylglutathione lyase | glutathione + methylglyoxal -> (R)-S-lactoylglutathione | cytoplasm | 4.4.1.5 | RHTO_02522 | -